Taurine and hypotaurine metabolism in Bacillus subtilis subsp. natto (strain BEST195)
Subsystem of Path2Models BMID000000142630, a genome-scale metabolic model of Bacillus subtilis subsp. natto (strain BEST195). It holds 5 reactions and 11 genes.
The model assigns no subsystems; reactions are grouped by the KEGG pathway of their KEGG reaction, so a group may be only a fragment of its pathway. Arrows are two-way because the pipeline did not curate directions.

1. L-Alanine:NAD+ oxidoreductase (deaminating), EC 1.4.1.1
   H2O + L-alanine zwitterion + NAD(+) <=> H(+) + NADH(2-) + NH4(+) + pyruvate  (intracellular)
   Genes: BSNT_04697

2. L-glutamate:NAD+ oxidoreductase (deaminating), EC 1.4.1.2, 1.4.1.3, 1.4.1.4
   H2O + NAD(+) + L-glutamate <=> H(+) + NADH(2-) + NH4(+) + 2-oxoglutarate  (intracellular)
   Genes: BSNT_03418 or BSNT_05783 or BSNT_01644 or BSNT_03054 or BSNT_03055 or BSNT_03334

3. acetyl-CoA:phosphate acetyltransferase, EC 2.3.1.8
   CoA + acetyl phosphate(2-) <=> acetyl-CoA(4-) + phosphate  (intracellular)
   Genes: BSNT_05763

4. (5-L-glutamyl)-peptide:taurine 5-glutamyltransferase, EC 2.3.2.2
   taurine + (5-L-Glutamyl)-peptide <=> a peptide + 5-Glutamyl-taurine  (intracellular)
   Genes: BSNT_03050 or BSNT_05506

5. ATP:acetate phosphotransferase, EC 2.7.2.1, 2.7.2.15
   acetyl phosphate(2-) + ADP <=> acetate + ATP  (intracellular)
   Genes: BSNT_04291